AGORA2 Salmonella enterica subsp enterica serovar Enteritidis str CHS44: Methionine and cysteine metabolism
Organism: Salmonella enterica subsp enterica serovar Enteritidis str CHS44
29 reactions and 37 genes.

reaction | equation | compartment | EC | gene rule | PMID
5MTHCYST: Methyltransferase | 5 Methyltetrahydropteroyltri L glutamate + S-Adenosyl-L-homocysteine + H+ <-> S-Adenosyl-L-methionine + Tetrahydropteroyltri L glutamate | cytosol | 2.1.1.- | SEECHS44_RS39725 or WP_000154187.1 | -
AMTH3A3CPT: S-adenosyl-L-methionine:S-adenosyl-L-methionine 3-amino-3-carboxypropyltransferase | 3 S-Adenosyl-L-methionine <-> 3 5-Methylthioadenosine + 4 H+ + Nicotianamine | cytosol | - | SEECHS44_RS24870 or WP_001543196.1 | -
AHC: Adenosylhomocysteinase | S-Adenosyl-L-homocysteine + H2O <-> Adenosine + L-homocysteine | cytosol | 3.3.1.1 | WP_001007166.1 | -
CYSTS: Cystathionine Beta-Synthase | L-homocysteine + L-serine -> L-cystathionine + H2O | cytosol | 4.2.1.22 | 702979.3.105_5.peg or 702979.3.1524_7.peg | -
CYSTL: cystathionine b-lyase | L-cystathionine + H2O -> L-homocysteine + Ammonium + Pyruvate | cytosol | 4.4.1.8 | 702979.3.2579_18.peg | -
METS: Methionine Synthase | 5-Methyltetrahydrofolate + L-homocysteine -> H+ + L-methionine + 5,6,7,8-Tetrahydrofolate | cytosol | 2.1.1.13 | 702979.3.943.peg | -
METAT: Methionine Adenosyltransferase | ATP + H2O + L-methionine -> S-Adenosyl-L-methionine + phosphate + Diphosphate | cytosol | 2.5.1.6 | SEECHS44_RS36185 | -
METGL: methionine g lyase | H2O + L-methionine -> 2-Oxobutanoate + Methanethiol + Ammonium | cytosol | 4.4.1.11 | SEECHS44_RS24640 | -
SHSL4r: O-succinylhomoserine lyase (elimination), reversible | H2O + O-Succinyl-L-homoserine <-> 2-Oxobutanoate + H+ + Ammonium + Succinate | cytosol | 4.2.99.9 | WP_000197216.1 or SEECHS44_RS44775 or SEECHS44_RS29495 | -
SHSL1r: O-succinylhomoserine lyase reversible | L-cysteine + O-Succinyl-L-homoserine <-> L-cystathionine + H+ + Succinate | cytosol | 4.2.99.9 | SEECHS44_RS44775 or WP_000197216.1 or SEECHS44_RS29495 | -
METML: L-methionine methanethiol-lyase | L-methionine <-> 2-Aminobut-2-enoate + Methanethiol | cytosol | - | SEECHS44_RS24640 | -
METSOXR1r: L-methionine-S-oxide reductase, reversible | L-Methionine Sulfoxide + Reduced thioredoxin <-> H2O + L-methionine + Oxidized thioredoxin | cytosol | 1.8.4.13, 1.8.4.14 | SEECHS44_RS40185 | -
CYSS3r: cysteine synthase (Thiosulfate) | O-Acetyl-L-serine + Reduced thioredoxin + thiosulfate(2-) <-> Acetate + L-cysteine + H+ + Sulfite + Oxidized thioredoxin | cytosol | 2.5.1.47 | SEECHS44_RS24870 or WP_001543196.1 | -
CYSDS: Cysteine Desulfhydrase | L-cysteine + H2O -> Hydrogen sulfide + Ammonium + Pyruvate | cytosol | 4.4.1.1 | WP_000130274.1 or SEECHS44_RS36535 | -
CYSS: cysteine synthase | O-Acetyl-L-serine + Hydrogen sulfide -> Acetate + L-cysteine + H+ | cytosol | 2.5.1.47 | 702979.3.105_5.peg or 702979.3.1524_7.peg | -
CYSTA: Cysteine Transaminase | 2-Oxoglutarate + L-cysteine <-> L-glutamate + 3-mercaptopyruvate | cytosol | 2.6.1.1, 2.6.1.3 | WP_000612080.1 | -
UNK3: 2-keto-4-methylthiobutyrate transamination | 2-keto-4-methylthiobutyrate + L-glutamate -> 2-Oxoglutarate + L-methionine | cytosol | 2.6.1.5, 2.6.1.57 | SEECHS44_RS30975 | -
HMR_6515: 3-Mercaptopyruvate:Cyanide Sulfurtransferase | 3-mercaptopyruvate + Sulfite -> Pyruvate + thiosulfate(2-) | cytosol | 2.8.1.2 | WP_000090727.1 or SEECHS44_RS42055 | -
SLBSL: 3-sulfolactate bisulfite-lyase | 3-Sulfolactate <-> H+ + Pyruvate + Sulfite | cytosol | - | SEECHS44_RS42875 or WP_001237787.1 | -
MCLOR: 3-Mercaptolactate:NAD+ Oxidoreductase | 3-Mercaptolactate + NAD+ <-> H+ + 3-mercaptopyruvate + NADH | cytosol | 1.1.1.27 | SEECHS44_RS45130 | -
MCPST: 3-Mercaptopyruvate Sulfurtransferase | hydrogen cyanide + 3-mercaptopyruvate -> H+ + Pyruvate + thiocyanate | cytosol | 2.8.1.2 | SEECHS44_RS42055 or WP_000090727.1 | -
METB1: O-Acetyl-L-homoserine succinate-lyase (adding cysteine) | O-Acetyl-L-homoserine + L-cysteine -> Acetate + L-cystathionine + H+ | cytosol | 2.5.1.48 | 702979.3.1074.peg | -
MTHPTGHM: 5 methyltetrahydropteroyltriglutamate homocysteine S methyltransferase | 5 Methyltetrahydropteroyltri L glutamate + L-homocysteine -> L-methionine + Tetrahydropteroyltri L glutamate | cytosol | 2.1.1.14 | 702979.3.3268_18.peg | -
AHCYSNS_r: S-adenosylhomocysteine nucleosidase reversible | S-Adenosyl-L-homocysteine + H2O <-> Adenine + S-Ribosyl-L-homocysteine | cytosol | 3.2.2.9 | SEECHS44_RS29145 and SEECHS44_RS29145 | -
RHCCE: S-ribosylhomocysteine cleavage enzyme | S-Ribosyl-L-homocysteine -> 4,5-dihydroxy-2,3-pentanedione + L-homocysteine | cytosol | 4.4.1.21 | WP_001130194.1 or SEECHS44_RS27640 | -
HSST: homoserine O-succinyltransferase | L-homoserine + Succinyl-CoA -> CoA + O-Succinyl-L-homoserine | cytosol | 2.3.1.46 | 702979.3.951.peg | -
RE3009C | Phosphoadenosine phosphosulfate + Reduced thioredoxin -> 2 H+ + adenosine 3,5-bismonophosphate(4-) + Sulfite + Oxidized thioredoxin | cytosol | - | (SEECHS44_RS35440 and unknown gene) or WP_000534676.1 | -
SERATi: Serine acetyltransferase (EC 2.3.1.30) | Acetyl-CoA + L-serine -> O-Acetyl-L-serine + CoA | cytosol | 2.3.1.30 | 702979.3.4431_1.peg | -
r0060: L-Serine Ammonia-Lyase Ec:4.3.1.17 | L-serine -> Ammonium + Pyruvate | cytosol | 4.3.1.17 | (SEECHS44_RS34160 or SEECHS44_RS25710 or SEECHS44_RS43450 or SEECHS44_RS35590) and (SEECHS44_RS43450 or SEECHS44_RS35590 or SEECHS44_RS25710 or SEECHS44_RS34160) | -

Genes: SEECHS44_RS39725, WP_000154187.1, WP_001007166.1, SEECHS44_RS29145, SEECHS44_RS24870, WP_001543196.1, WP_000130274.1, SEECHS44_RS36535, 702979.3.105_5.peg, 702979.3.1524_7.peg, WP_000612080.1, 702979.3.2579_18.peg, WP_000090727.1, SEECHS44_RS42055, 702979.3.951.peg, SEECHS44_RS45130, SEECHS44_RS36185, 702979.3.1074.peg, SEECHS44_RS24640, 702979.3.943.peg, SEECHS44_RS40185, 702979.3.3268_18.peg, SEECHS44_RS35440, WP_000534676.1, WP_001130194.1, SEECHS44_RS27640, 702979.3.4431_1.peg, SEECHS44_RS44775, WP_000197216.1, SEECHS44_RS29495, SEECHS44_RS42875, WP_001237787.1, SEECHS44_RS30975, SEECHS44_RS34160, SEECHS44_RS25710, SEECHS44_RS43450, SEECHS44_RS35590